A KEGG organism pathway
Organism: Deinococcus taeanensis (Prokaryotes > Bacteria > Deinococcota > Deinococcus) (part 1 of 2)
Projected from a reference pathway through KEGG orthologs, so not all of it need apply to this organism.

[Reaction sequence 1]
1. Cob(II)yrinate a,c diamide => Adenosyl cobyrinate a,c diamide. 2 ATP + 2 Cob(II)yrinate a,c diamide + [Reduced NADPH---hemoprotein reductase] <=> 2 Triphosphate + 2 Adenosyl cobyrinate a,c diamide + [Oxidized NADPH---hemoprotein reductase] (R12184, EC 2.5.1.17). Catalysed by cob(I)alamin adenosyltransferase: LAJ19_05650; cob(I)alamin adenosyltransferase: cobO (LAJ19_18950).
2. Adenosyl cobyrinate a,c diamide => Adenosyl cobyrinate hexaamide. Adenosyl cobyrinate a,c diamide + 4 L-Glutamine + 4 ATP + 4 H2O <=> Adenosyl cobyrinate hexaamide + 4 L-Glutamate + 4 Orthophosphate + 4 ADP (R05225, EC 6.3.5.10). Catalysed by adenosylcobyric acid synthase: LAJ19_18985.
3. Adenosyl cobyrinate hexaamide => Adenosyl cobinamide. ATP + Adenosyl cobyrinate hexaamide + (R)-1-Aminopropan-2-ol <=> ADP + Orthophosphate + Adenosyl cobinamide (R07302, EC 6.3.1.10). Catalysed by adenosylcobinamide-phosphate synthase: cbiB (LAJ19_18975).
4. Adenosyl cobinamide => Adenosyl cobinamide phosphate. Adenosyl cobinamide + ATP <=> Adenosyl cobinamide phosphate + ADP (R05221, EC 2.7.1.156). Catalysed by adenosylcobinamide kinase / adenosylcobinamide-phosphate guanylyltransferase: cobU (LAJ19_18990). Alternatively: Adenosyl cobinamide + GTP <=> Adenosyl cobinamide phosphate + GDP (R06558, EC 2.7.1.156). Catalysed by adenosylcobinamide kinase / adenosylcobinamide-phosphate guanylyltransferase: cobU.
- Alternative to steps 3-4: Adenosyl cobyrinate hexaamide => Adenosyl cobinamide phosphate. Adenosyl cobyrinate hexaamide + D-1-Aminopropan-2-ol O-phosphate + ATP <=> Adenosyl cobinamide phosphate + ADP + Orthophosphate (R06529, EC 6.3.1.10). Catalysed by adenosylcobinamide-phosphate synthase: cbiB.
5. Adenosyl cobinamide phosphate => Adenosine-GDP-cobinamide. Adenosyl cobinamide phosphate + GTP <=> Adenosine-GDP-cobinamide + Diphosphate (R05222, EC 2.7.7.62). Catalysed by adenosylcobinamide kinase / adenosylcobinamide-phosphate guanylyltransferase: cobU.
6. New starting compound: Dimethylbenzimidazole => N1-(5-Phospho-alpha-D-ribosyl)-5,6-dimethylbenzimidazole. Nicotinate D-ribonucleotide + Dimethylbenzimidazole <=> Nicotinate + N1-(5-Phospho-alpha-D-ribosyl)-5,6-dimethylbenzimidazole + H+ (R04148, EC 2.4.2.21). Catalysed by nicotinate-nucleotide--dimethylbenzimidazole phosphoribosyltransferase: cobT (LAJ19_13255).
7. N1-(5-Phospho-alpha-D-ribosyl)-5,6-dimethylbenzimidazole => alpha-Ribazole. N1-(5-Phospho-alpha-D-ribosyl)-5,6-dimethylbenzimidazole + H2O <=> alpha-Ribazole + Orthophosphate (R04594, EC 3.1.3.73). Catalysed by alpha-ribazole phosphatase: LAJ19_10215.
8. Adenosine-GDP-cobinamide + alpha-Ribazole => Cobamide coenzyme. Cobamide coenzyme + GMP <=> Adenosine-GDP-cobinamide + alpha-Ribazole (R05223, EC 2.7.8.26). Catalysed by adenosylcobinamide-GDP ribazoletransferase: LAJ19_13265.

[Reaction sequence 2]
1. Chorismate => 3-[(1-Carboxyvinyl)oxy]benzoate. Chorismate <=> 3-[(1-Carboxyvinyl)oxy]benzoate + H2O (R10666, EC 4.2.1.151). Catalysed by chorismate dehydratase: LAJ19_00420.
2. 3-[(1-Carboxyvinyl)oxy]benzoate => 6-Amino-6-deoxyfutalosine. S-Adenosyl-L-methionine + 3-[(1-Carboxyvinyl)oxy]benzoate + H2O <=> 6-Amino-6-deoxyfutalosine + L-Methionine + HCO3- (R10667, EC 2.5.1.120). Catalysed by aminodeoxyfutalosine synthase: mqnE (LAJ19_00430).
3. 6-Amino-6-deoxyfutalosine => Futalosine. 6-Amino-6-deoxyfutalosine + H2O <=> Futalosine + Ammonia (R10695, EC 3.5.4.40). Catalysed by aminodeoxyfutalosine deaminase: LAJ19_07715.
4. Futalosine => Dehypoxanthine futalosine. Futalosine + H2O <=> Dehypoxanthine futalosine + Hypoxanthine (R08587, EC 3.2.2.26). Catalysed by futalosine hydrolase: mqnB (LAJ19_09980).
5. Dehypoxanthine futalosine => Cyclic dehypoxanthine futalosine. Dehypoxanthine futalosine + S-Adenosyl-L-methionine <=> Cyclic dehypoxanthine futalosine + 5'-Deoxyadenosine + L-Methionine (R08588, EC 1.21.98.1). Catalysed by cyclic dehypoxanthinyl futalosine synthase: mqnC (LAJ19_08285).
6. Cyclic dehypoxanthine futalosine => 1,4-Dihydroxy-6-naphthoate. Cyclic dehypoxanthine futalosine <=> 1,4-Dihydroxy-6-naphthoate + Glycerone (R08589, EC 4.1.99.29). Catalysed by 5,8-dihydroxy-2-naphthoate synthase: LAJ19_09290.

[Reaction sequence 3]
1. UMP <=> UDP. ATP + UMP <=> ADP + UDP (R00158, EC 2.7.4.22). Catalysed by uridylate kinase: pyrH (LAJ19_07800).
2. UDP <=> UTP. ATP + UDP <=> ADP + UTP (R00156, EC 2.7.4.6). Catalysed by nucleoside-diphosphate kinase: ndk (LAJ19_02585).
3. UTP => CTP. ATP + UTP + Ammonia <=> ADP + Orthophosphate + CTP (R00571, EC 6.3.4.2). Catalysed by CTP synthase: LAJ19_03085. Alternatively: ATP + UTP + L-Glutamine + H2O <=> ADP + Orthophosphate + CTP + L-Glutamate (R00573, EC 6.3.4.2). Catalysed by CTP synthase: LAJ19_03085.
4. CTP <=> CDP. ATP + CDP <=> ADP + CTP (R00570, EC 2.7.4.6). Catalysed by nucleoside-diphosphate kinase: ndk.

[Reaction sequence 4]
1. L-Valine <=> 3-Methyl-2-oxobutanoic acid. L-Valine + 2-Oxoglutarate <=> 3-Methyl-2-oxobutanoic acid + L-Glutamate (R01214, EC 2.6.1.42). Catalysed by branched-chain amino acid aminotransferase: LAJ19_09530.
2. 3-Methyl-2-oxobutanoic acid => 2-Dehydropantoate. 5,10-Methylenetetrahydrofolate + 3-Methyl-2-oxobutanoic acid + H2O <=> Tetrahydrofolate + 2-Dehydropantoate (R01226, EC 2.1.2.11). Catalysed by 3-methyl-2-oxobutanoate hydroxymethyltransferase: panB (LAJ19_00620).
3. 2-Dehydropantoate => (R)-Pantoate. (R)-Pantoate + NADP+ <=> 2-Dehydropantoate + NADPH + H+ (R02472, EC 1.1.1.169). Catalysed by 2-dehydropantoate 2-reductase: LAJ19_14080.
4. New starting compound: L-Aspartate => beta-Alanine. L-Aspartate <=> beta-Alanine + CO2 (R00489, EC 4.1.1.11). Catalysed by aspartate 1-decarboxylase: LAJ19_04280.
5. (R)-Pantoate + beta-Alanine => Pantothenate. ATP + (R)-Pantoate + beta-Alanine <=> AMP + Diphosphate + Pantothenate (R02473, EC 6.3.2.1). Catalysed by pantoate--beta-alanine ligase: panC (LAJ19_05975).

[Reaction sequence 5]
1. Pantothenate => D-4'-Phosphopantothenate. ATP + Pantothenate <=> ADP + D-4'-Phosphopantothenate (R03018, EC 2.7.1.33). Catalysed by type III pantothenate kinase: LAJ19_01905.
2. D-4'-Phosphopantothenate => (R)-4'-Phosphopantothenoyl-L-cysteine. CTP + D-4'-Phosphopantothenate + L-Cysteine <=> CMP + Diphosphate + (R)-4'-Phosphopantothenoyl-L-cysteine (R04231, EC 6.3.2.5). Catalysed by phosphopantothenoylcysteine decarboxylase / phosphopantothenate---cysteine ligase: coaBC (LAJ19_13625).
3. (R)-4'-Phosphopantothenoyl-L-cysteine => Pantetheine 4'-phosphate. (R)-4'-Phosphopantothenoyl-L-cysteine <=> Pantetheine 4'-phosphate + CO2 (R03269, EC 4.1.1.36). Catalysed by phosphopantothenoylcysteine decarboxylase / phosphopantothenate---cysteine ligase: coaBC.
4. Pantetheine 4'-phosphate => Dephospho-CoA. ATP + Pantetheine 4'-phosphate <=> Diphosphate + Dephospho-CoA (R03035, EC 2.7.7.3). Catalysed by pantetheine-phosphate adenylyltransferase: coaD (LAJ19_13650).
5. Dephospho-CoA => CoA. ATP + Dephospho-CoA <=> ADP + CoA (R00130, EC 2.7.1.24). Catalysed by dephospho-CoA kinase: coaE (LAJ19_03090).

[Reaction sequence 6]
1. GTP => (8S)-3',8-Cyclo-7,8-dihydroguanosine 5'-triphosphate. GTP + S-Adenosyl-L-methionine + Reduced acceptor <=> (8S)-3',8-Cyclo-7,8-dihydroguanosine 5'-triphosphate + 5'-Deoxyadenosine + L-Methionine + Acceptor (R09394, EC 4.1.99.22). Catalysed by GTP 3',8-cyclase: moaA (LAJ19_01790).
2. (8S)-3',8-Cyclo-7,8-dihydroguanosine 5'-triphosphate => Precursor Z. (8S)-3',8-Cyclo-7,8-dihydroguanosine 5'-triphosphate + H2O <=> Precursor Z + Diphosphate (R11372, EC 4.6.1.17). Catalysed by cyclic pyranopterin monophosphate synthase: moaC (LAJ19_00230).
3. Precursor Z => Molybdopterin. Precursor Z + 2 Thiocarboxy-[sulfur-carrier protein] <=> Molybdopterin + 2 Sulfur-carrier protein (R09395, EC 2.8.1.12). Catalysed by MoaE-MoaD fusion protein: moaD (LAJ19_00785).
4. Molybdopterin => Adenylated molybdopterin. ATP + Molybdopterin <=> Diphosphate + Adenylated molybdopterin (R09726, EC 2.7.7.75). Catalysed by molybdopterin adenylyltransferase: LAJ19_07335.
5. Adenylated molybdopterin => Molybdoenzyme molybdenum cofactor. Adenylated molybdopterin + Molybdate <=> Molybdoenzyme molybdenum cofactor + AMP + H2O (R09735, EC 2.10.1.1). Catalysed by molybdopterin molybdotransferase: LAJ19_08980.

[Reaction sequence 7]
1. IMP => N6-(1,2-Dicarboxyethyl)-AMP. GTP + IMP + L-Aspartate <=> GDP + Orthophosphate + N6-(1,2-Dicarboxyethyl)-AMP (R01135, EC 6.3.4.4). Catalysed by adenylosuccinate synthase: LAJ19_02050.
2. N6-(1,2-Dicarboxyethyl)-AMP => AMP. N6-(1,2-Dicarboxyethyl)-AMP <=> Fumarate + AMP (R01083, EC 4.3.2.2). Catalysed by adenylosuccinate lyase: purB (LAJ19_05985).
3. AMP => ADP. ATP + AMP <=> 2 ADP (R00127, EC 2.7.4.3). Catalysed by adenylate kinase: LAJ19_02500.
4. ADP => ATP. ATP + NDP <=> ADP + Nucleoside triphosphate (R00331, EC 2.7.4.6). Catalysed by nucleoside-diphosphate kinase: ndk.

[Reaction sequence 8]
1. Octanoyl-[acp] => [Lipoyl-carrier protein E2]-N6-octanoyl-L-lysine. Octanoyl-[acp] + Lipoyl-carrier protein E2 <=> [Lipoyl-carrier protein E2]-N6-octanoyl-L-lysine + Acyl-carrier protein (R12427, EC 2.3.1.181). Catalysed by lipoyl(octanoyl) transferase: lipB (LAJ19_09250).
2. [Lipoyl-carrier protein E2]-N6-octanoyl-L-lysine => Enzyme N6-(dihydrolipoyl)lysine. [Lipoyl-carrier protein E2]-N6-octanoyl-L-lysine + [Fe-S] cluster scaffold protein carrying a [4Fe-4S]2+ cluster + 2 S-Adenosyl-L-methionine + 2 Reduced [2Fe-2S] ferredoxin + 8 H+ <=> Enzyme N6-(dihydrolipoyl)lysine + [Fe-S] cluster scaffold protein + 2 Hydrogen sulfide + 4 Fe2+ + 2 L-Methionine + 2 5'-Deoxyadenosine + 2 Oxidized [2Fe-2S] ferredoxin (R12423, EC 2.8.1.8). Catalysed by lipoyl synthase: lipA (LAJ19_09255).
3. From the substrate of step 1: Octanoyl-[acp] => [Glycine cleavage system H]-N6-octanoyl-L-lysine. Octanoyl-[acp] + Glycine cleavage system H <=> [Glycine cleavage system H]-N6-octanoyl-L-lysine + Acyl-carrier protein (R12428, EC 2.3.1.181). Catalysed by lipoyl(octanoyl) transferase: lipB.
4. [Glycine cleavage system H]-N6-octanoyl-L-lysine => Dihydrolipoylprotein. [Glycine cleavage system H]-N6-octanoyl-L-lysine + [Fe-S] cluster scaffold protein carrying a [4Fe-4S]2+ cluster + 2 S-Adenosyl-L-methionine + 2 Reduced [2Fe-2S] ferredoxin + 8 H+ <=> Dihydrolipoylprotein + [Fe-S] cluster scaffold protein + 2 Hydrogen sulfide + 4 Fe2+ + 2 L-Methionine + 2 5'-Deoxyadenosine + 2 Oxidized [2Fe-2S] ferredoxin (R12424, EC 2.8.1.8). Catalysed by lipoyl synthase: lipA.

[Reaction sequence 9 (genes listed for only part of it)]
1. Uroporphyrinogen III => Precorrin 2. 2 S-Adenosyl-L-methionine + Uroporphyrinogen III <=> 2 S-Adenosyl-L-homocysteine + Precorrin 2 (R03194, EC 2.1.1.107). Catalysed by uroporphyrinogen III methyltransferase / synthase: cobA (LAJ19_02280).
2. Precorrin 2 => Sirohydrochlorin. Precorrin 2 + NAD+ <=> Sirohydrochlorin + NADH + H+ (R03947, EC 1.3.1.76). Catalysed by precorrin-2 dehydrogenase: LAJ19_02285.
3. Sirohydrochlorin => Cobalt-sirohydrochlorin. Sirohydrochlorin + Cobalt ion <=> Cobalt-sirohydrochlorin + 2 H+ (R05807, EC 4.99.1.3). Catalysed by sirohydrochlorin cobaltochelatase: LAJ19_11345.
4. Cobalt-sirohydrochlorin => Cobalt-factor III. Cobalt-sirohydrochlorin + S-Adenosyl-L-methionine <=> Cobalt-factor III + S-Adenosyl-L-homocysteine (R05808, EC 2.1.1.151). Catalysed by precorrin-2/cobalt-factor-2 C20-methyltransferase: cobI (LAJ19_14610).
5. Cobalt-factor III => Cobalt-precorrin 4. Reaction R11580. No gene is listed for this step.
6. Cobalt-precorrin 4 => Cobalt-precorrin 5A. Cobalt-precorrin 4 + S-Adenosyl-L-methionine <=> Cobalt-precorrin 5A + S-Adenosyl-L-homocysteine (R05810, EC 2.1.1.271). Catalysed by precorrin-4/cobalt-precorrin-4 C11-methyltransferase: cobM (LAJ19_14615).
7. Cobalt-precorrin 5A => Cobalt-precorrin 5B. Cobalt-precorrin 5A + H2O <=> Cobalt-precorrin 5B + Acetaldehyde (R07772, EC 3.7.1.12). Catalysed by cobalt-precorrin 5A hydrolase: LAJ19_14620.
8. Cobalt-precorrin 5B => Cobalt-precorrin 6. Cobalt-precorrin 5B + S-Adenosyl-L-methionine <=> Cobalt-precorrin 6 + S-Adenosyl-L-homocysteine (R07773, EC 2.1.1.195). Catalysed by cobalt-precorrin-5B (C1)-methyltransferase: cbiD (LAJ19_14605).
9. Cobalt-precorrin 6 => Cobalt-dihydro-precorrin 6. Reaction R05812. No gene is listed for this step.
10. Cobalt-dihydro-precorrin 6 => Cobalt-precorrin 7. Reaction R07774. No gene is listed for this step.
11. Cobalt-precorrin 7 => Cobalt-precorrin 8. Cobalt-precorrin 7 + S-Adenosyl-L-methionine <=> Cobalt-precorrin 8 + S-Adenosyl-L-homocysteine (R07775, EC 2.1.1.289). Catalysed by cobalt-precorrin-7 (C5)-methyltransferase: LAJ19_14595.
12. Cobalt-precorrin 8 <=> Cobyrinate (R05814, EC 5.4.99.60). Catalysed by precorrin-8X/cobalt-precorrin-8 methylmutase: LAJ19_14600.
13. Cobyrinate => Cob(II)yrinate a,c diamide. Cobyrinate + 2 L-Glutamine + 2 ATP + 2 H2O <=> Cob(II)yrinate a,c diamide + 2 L-Glutamate + 2 ADP + 2 Orthophosphate (R05815, EC 6.3.5.11). Catalysed by cobyrinic acid a,c-diamide synthase: LAJ19_18970.

[Reaction sequence 10 (genes listed for only part of it)]
1. GTP => 2,5-Diamino-6-(5-phospho-D-ribosylamino)pyrimidin-4(3H)-one. GTP + 4 H2O <=> Formate + 2,5-Diamino-6-(5-phospho-D-ribosylamino)pyrimidin-4(3H)-one + 2 Orthophosphate (R00425, EC 3.5.4.25). Catalysed by 3,4-dihydroxy 2-butanone 4-phosphate synthase / GTP cyclohydrolase II: LAJ19_11125.
2. 2,5-Diamino-6-(5-phospho-D-ribosylamino)pyrimidin-4(3H)-one => 5-Amino-6-(5'-phosphoribosylamino)uracil. 2,5-Diamino-6-(5-phospho-D-ribosylamino)pyrimidin-4(3H)-one + H2O <=> 5-Amino-6-(5'-phosphoribosylamino)uracil + Ammonia (R03459, EC 3.5.4.26). Catalysed by diaminohydroxyphosphoribosylaminopyrimidine deaminase / 5-amino-6-(5-phosphoribosylamino)uracil reductase: ribD (LAJ19_11135).
3. 5-Amino-6-(5'-phosphoribosylamino)uracil => 5-Amino-6-(5'-phospho-D-ribitylamino)uracil. 5-Amino-6-(5'-phospho-D-ribitylamino)uracil + NADP+ <=> 5-Amino-6-(5'-phosphoribosylamino)uracil + NADPH + H+ (R03458, EC 1.1.1.193). Catalysed by diaminohydroxyphosphoribosylaminopyrimidine deaminase / 5-amino-6-(5-phosphoribosylamino)uracil reductase: ribD.
4. 5-Amino-6-(5'-phospho-D-ribitylamino)uracil => 5-Amino-6-(1-D-ribitylamino)uracil. Reaction R07280. No gene is listed for this step.
5. New starting compound: D-Ribulose 5-phosphate => L-3,4-Dihydroxybutan-2-one 4-phosphate. D-Ribulose 5-phosphate <=> L-3,4-Dihydroxybutan-2-one 4-phosphate + Formate (R07281, EC 4.1.99.12). Catalysed by 3,4-dihydroxy 2-butanone 4-phosphate synthase / GTP cyclohydrolase II: LAJ19_11125.
6. 5-Amino-6-(1-D-ribitylamino)uracil + L-3,4-Dihydroxybutan-2-one 4-phosphate => 6,7-Dimethyl-8-(D-ribityl)lumazine. 5-Amino-6-(1-D-ribitylamino)uracil + L-3,4-Dihydroxybutan-2-one 4-phosphate <=> 6,7-Dimethyl-8-(D-ribityl)lumazine + 2 H2O + Orthophosphate (R04457, EC 2.5.1.78). Catalysed by 6,7-dimethyl-8-ribityllumazine synthase: ribH (LAJ19_11120).
7. 6,7-Dimethyl-8-(D-ribityl)lumazine => Riboflavin. 2 6,7-Dimethyl-8-(D-ribityl)lumazine <=> Riboflavin + 5-Amino-6-(1-D-ribitylamino)uracil (R00066, EC 2.5.1.9). Catalysed by riboflavin synthase: LAJ19_11130.
8. Riboflavin => FMN. ATP + Riboflavin <=> ADP + FMN (R00549, EC 2.7.1.26). Catalysed by riboflavin kinase / FMN adenylyltransferase: ribF (LAJ19_09280).
9. FMN => FAD. ATP + FMN <=> Diphosphate + FAD (R00161, EC 2.7.7.2). Catalysed by riboflavin kinase / FMN adenylyltransferase: ribF.

[Reaction sequence 11 (genes listed for only part of it)]
1. Malonyl-[acyl-carrier protein] => Malonyl-[acp] methyl ester. Reaction R09543. No gene is listed for this step.
2. Malonyl-[acp] methyl ester => 3-Ketoglutaryl-[acp] methyl ester. Malonyl-[acp] methyl ester + Malonyl-[acyl-carrier protein] <=> 3-Ketoglutaryl-[acp] methyl ester + CO2 + Acyl-carrier protein (R10115, EC 2.3.1.179). Catalysed by 3-oxoacyl-[acyl-carrier-protein] synthase II: fabF (LAJ19_10650).
3. 3-Ketoglutaryl-[acp] methyl ester => 3-Hydroxyglutaryl-[acp] methyl ester. 3-Ketoglutaryl-[acp] methyl ester + NADPH + H+ <=> 3-Hydroxyglutaryl-[acp] methyl ester + NADP+ (R10116, EC 1.1.1.100). Catalysed by 3-oxoacyl-[acyl-carrier protein] reductase: tmpR (LAJ19_01585), LAJ19_09975, fabG (LAJ19_10660), LAJ19_14075, LAJ19_14365, LAJ19_17250.
4. 3-Hydroxyglutaryl-[acp] methyl ester => Enoylglutaryl-[acp] methyl ester. 3-Hydroxyglutaryl-[acp] methyl ester <=> Enoylglutaryl-[acp] methyl ester + H2O (R10117, EC 4.2.1.59). Catalysed by 3-hydroxyacyl-[acyl-carrier-protein] dehydratase: fabZ (LAJ19_05795).
5. Enoylglutaryl-[acp] methyl ester => Glutaryl-[acp] methyl ester. Enoylglutaryl-[acp] methyl ester + NADPH + H+ <=> Glutaryl-[acp] methyl ester + NADP+ (R10118, EC 1.3.1.10). Catalysed by enoyl-[acyl-carrier protein] reductase I: LAJ19_13770.
6. Glutaryl-[acp] methyl ester => 3-Ketopimeloyl-[acp] methyl ester. Glutaryl-[acp] methyl ester + Malonyl-[acyl-carrier protein] <=> 3-Ketopimeloyl-[acp] methyl ester + CO2 + Acyl-carrier protein (R10119, EC 2.3.1.179). Catalysed by 3-oxoacyl-[acyl-carrier-protein] synthase II: fabF.
7. 3-Ketopimeloyl-[acp] methyl ester => 3-Hydroxypimeloyl-[acp] methyl ester. 3-Ketopimeloyl-[acp] methyl ester + NADPH + H+ <=> 3-Hydroxypimeloyl-[acp] methyl ester + NADP+ (R10120, EC 1.1.1.100). Catalysed by 3-oxoacyl-[acyl-carrier protein] reductase: tmpR, LAJ19_09975, fabG, LAJ19_14075, LAJ19_14365, LAJ19_17250.
8. 3-Hydroxypimeloyl-[acp] methyl ester => Enoylpimeloyl-[acp] methyl ester. 3-Hydroxypimeloyl-[acp] methyl ester <=> Enoylpimeloyl-[acp] methyl ester + H2O (R10121, EC 4.2.1.59). Catalysed by 3-hydroxyacyl-[acyl-carrier-protein] dehydratase: fabZ.
9. Enoylpimeloyl-[acp] methyl ester => Pimeloyl-[acyl-carrier protein] methyl ester. Enoylpimeloyl-[acp] methyl ester + NADPH + H+ <=> Pimeloyl-[acyl-carrier protein] methyl ester + NADP+ (R10122, EC 1.3.1.10). Catalysed by enoyl-[acyl-carrier protein] reductase I: LAJ19_13770.
10. Pimeloyl-[acyl-carrier protein] methyl ester => Pimeloyl-[acyl-carrier protein]. Reaction R09725. No gene is listed for this step.

[Reaction sequence 12 (genes listed for only part of it)]
1. L-Glutamate => L-Glutamyl-tRNA(Glu). tRNA(Glu) + L-Glutamate + ATP <=> L-Glutamyl-tRNA(Glu) + Diphosphate + AMP (R05578, EC 6.1.1.17). Catalysed by glutamyl-tRNA synthetase: gltX (LAJ19_02640), gluQRS (LAJ19_06265).
2. L-Glutamyl-tRNA(Glu) => (S)-4-Amino-5-oxopentanoate. L-Glutamyl-tRNA(Glu) + NADPH + H+ <=> (S)-4-Amino-5-oxopentanoate + tRNA(Glu) + NADP+ (R04109, EC 1.2.1.70). Catalysed by glutamyl-tRNA reductase: hemA (LAJ19_02290).
3. (S)-4-Amino-5-oxopentanoate => 5-Aminolevulinate. 5-Aminolevulinate <=> (S)-4-Amino-5-oxopentanoate (R02272, EC 5.4.3.8). Catalysed by glutamate-1-semialdehyde 2,1-aminomutase: hemL (LAJ19_03430).
4. 5-Aminolevulinate => Porphobilinogen. 2 5-Aminolevulinate <=> Porphobilinogen + 2 H2O (R00036, EC 4.2.1.24). Catalysed by porphobilinogen synthase: hemB (LAJ19_08545).
5. Porphobilinogen => Hydroxymethylbilane. 4 Porphobilinogen + H2O <=> Hydroxymethylbilane + 4 Ammonia (R00084, EC 2.5.1.61). Catalysed by hydroxymethylbilane synthase: hemC (LAJ19_00465).
6. Hydroxymethylbilane => Uroporphyrinogen III. Hydroxymethylbilane <=> Uroporphyrinogen III + H2O (R03165, EC 4.2.1.75). Catalysed by uroporphyrinogen-III synthase: LAJ19_18705; uroporphyrinogen III methyltransferase / synthase: cobA.
7. Uroporphyrinogen III => Coproporphyrinogen III. Reaction R03197. No gene is listed for this step.

Name of this pathway: Biosynthesis of cofactors - Deinococcus taeanensis
KEGG pathway dtae01240
Class: Pathway map
